One subsystem of halo_keggmodel_1 (Halo-GEM), a genome-scale metabolic model of an organism that the file does not name: 23 reactions and 31 genes.

1. L-arogenate hydro-lyase (decarboxylating; L-phenylalanine-forming), EC 4.2.1.51, 4.2.1.91
   L-Arogenate => H2O + CO2 + L-Phenylalanine  (system)
   Genes: g2731 or g1345 or g3624 or g1901 or g0738 or g0740 or g3820 or g0039
   Note: Included by getKEGGModelFromOrganism (using HMMs)

2. L-Phenylalanine:2-oxoglutarate aminotransferase, EC 2.6.1.1, 2.6.1.5, 2.6.1.9, 2.6.1.57
   2-Oxoglutarate + L-Phenylalanine <=> L-Glutamate + Phenylpyruvate  (system)
   Genes: g1277 or g2636 or g2312 or g3648
   Note: Included by getKEGGModelFromOrganism (using HMMs)

3. L-tyrosine:2-oxoglutarate aminotransferase, EC 2.6.1.1, 2.6.1.5, 2.6.1.9, 2.6.1.57
   2-Oxoglutarate + L-Tyrosine <=> L-Glutamate + 3-(4-Hydroxyphenyl)pyruvate  (system)
   Genes: g1277 or g2636 or g2312 or g3648
   Note: Included by getKEGGModelFromOrganism (using HMMs)

4. Chorismate pyruvate-lyase (amino-accepting), EC 4.1.3.27
   L-Glutamine + Chorismate <=> Pyruvate + L-Glutamate + Anthranilate  (system)
   Genes: g3202 or g0266 or g3201 or g0267
   Note: Included by getKEGGModelFromOrganism (using HMMs)

5. chorismate pyruvate-lyase (amino-accepting; anthranilate-forming), EC 4.1.3.27
   Ammonia + Chorismate <=> H2O + Pyruvate + Anthranilate  (system)
   Genes: g3202 or g0266 or g3201 or g0267
   Note: Included by getKEGGModelFromOrganism (using HMMs)

6. N-(5-Phospho-D-ribosyl)anthranilate:pyrophosphate phosphoribosyl-transferase, EC 2.4.2.18
   Diphosphate + N-(5-Phospho-D-ribosyl)anthranilate <=> Anthranilate + 5-Phospho-alpha-D-ribose 1-diphosphate  (system)
   Genes: g3202 or g3201
   Note: Included by getKEGGModelFromOrganism (using HMMs)

7. Prephenate:NAD+ oxidoreductase(decarboxylating), EC 1.3.1.12
   NAD+ + Prephenate <=> NADH + CO2 + H+ + 3-(4-Hydroxyphenyl)pyruvate  (system)
   Genes: g0038
   Note: Included by getKEGGModelFromOrganism (using HMMs)

8. prephenate hydro-lyase (decarboxylating; phenylpyruvate-forming), EC 4.2.1.51, 4.2.1.91
   Prephenate <=> H2O + CO2 + Phenylpyruvate  (system)
   Genes: g2731 or g1345 or g3624 or g1901 or g0738 or g0740 or g3820 or g0039
   Note: Included by getKEGGModelFromOrganism (using HMMs)

9. 5-O-(1-Carboxyvinyl)-3-phosphoshikimate phosphate-lyase (chorismate-forming), EC 4.2.3.5
   5-O-(1-Carboxyvinyl)-3-phosphoshikimate <=> Orthophosphate + Chorismate  (system)
   Genes: g3142
   Note: Included by getKEGGModelFromOrganism (using HMMs)

10. Chorismate pyruvatemutase, EC 5.4.99.5
   Chorismate <=> Prephenate  (system)
   Genes: g0039
   Note: Included by getKEGGModelFromOrganism (using HMMs)

11. L-arogenate:2-oxoglutarate aminotransferase, EC 2.6.1.57, 2.6.1.78
   Oxaloacetate + L-Arogenate <=> L-Aspartate + Prephenate  (system)
   Genes: g3648
   Note: Included by getKEGGModelFromOrganism (using HMMs)

12. Phosphoenolpyruvate:D-erythrose-4-phosphate C-(1-carboxyvinyl)transferase (phosphate hydrolysing, 2-carboxy-2-oxoethyl-forming), EC 2.5.1.54
   H2O + Phosphoenolpyruvate + D-Erythrose 4-phosphate <=> Orthophosphate + 2-Dehydro-3-deoxy-D-arabino-heptonate 7-phosphate  (system)
   Genes: g0290 or g2486
   Note: Included by getKEGGModelFromOrganism (using HMMs)

13. 2-Dehydro-3-deoxy-D-arabino-heptonate 7-phosphate phosphate-lyase (cyclyzing), EC 4.2.3.4
   2-Dehydro-3-deoxy-D-arabino-heptonate 7-phosphate <=> Orthophosphate + 3-Dehydroquinate  (system)
   Genes: g2683 or g2682
   Note: Included by getKEGGModelFromOrganism (using HMMs)

14. Quinate:pyrroloquinoline-quinone 3-oxidoreductase;, EC 1.1.5.8
   PQQ + Quinate <=> 3-Dehydroquinate + PQQH2  (system)
   Genes: g2799
   Note: Included by getKEGGModelFromOrganism (using HMMs)

15. 3-Dehydroquinate hydro-lyase, EC 4.2.1.10
   3-Dehydroquinate <=> H2O + 3-Dehydroshikimate  (system)
   Genes: g1826
   Note: Included by getKEGGModelFromOrganism (using HMMs)

16. Shikimate:NADP+ 3-oxidoreductase, EC 1.1.1.25, 1.1.1.282
   NADP+ + Shikimate <=> NADPH + H+ + 3-Dehydroshikimate  (system)
   Genes: g2581
   Note: Included by getKEGGModelFromOrganism (using HMMs)

17. Shikimate:pyrroloquinoline-quinone 3-oxidoreductase, EC 1.1.5.8
   PQQ + Shikimate <=> PQQH2 + 3-Dehydroshikimate  (system)
   Genes: g2799
   Note: Included by getKEGGModelFromOrganism (using HMMs)

18. ATP:shikimate 3-phosphotransferase, EC 2.7.1.71
   ATP + Shikimate <=> ADP + Shikimate 3-phosphate  (system)
   Genes: g2683 or g2682
   Note: Included by getKEGGModelFromOrganism (using HMMs)

19. N-(5-Phospho-beta-D-ribosyl)anthranilate ketol-isomerase, EC 5.3.1.24
   N-(5-Phospho-D-ribosyl)anthranilate <=> 1-(2-Carboxyphenylamino)-1-deoxy-D-ribulose 5-phosphate  (system)
   Genes: g3635
   Note: Included by getKEGGModelFromOrganism (using HMMs)

20. 1-(2-Carboxyphenylamino)-1-deoxy-D-ribulose-5-phosphate carboxy-lyase(cyclizing), EC 4.1.1.48
   1-(2-Carboxyphenylamino)-1-deoxy-D-ribulose 5-phosphate <=> H2O + CO2 + Indoleglycerol phosphate  (system)
   Genes: g3203
   Note: Included by getKEGGModelFromOrganism (using HMMs)

21. (1S,2R)-1-C-(indol-3-yl)glycerol 3-phosphate D-glyceraldehyde-3-phosphate-lyase, EC 4.1.2.8, 4.2.1.20
   Indoleglycerol phosphate <=> D-Glyceraldehyde 3-phosphate + Indole  (system)
   Genes: g3636 or g0784 or g0783 or g3637
   Note: Included by getKEGGModelFromOrganism (using HMMs)

22. L-serine hydro-lyase [adding 1-C-(indol-3-yl)glycerol 3-phosphate; L-tryptophan and glyceraldehyde-3-phosphate-forming], EC 4.2.1.20
   L-Serine + Indoleglycerol phosphate <=> H2O + L-Tryptophan + D-Glyceraldehyde 3-phosphate  (system)
   Genes: g3636 or g0784 or g0783 or g3637
   Note: Included by getKEGGModelFromOrganism (using HMMs)

23. L-serine hydro-lyase (adding indole; L-tryptophan-forming), EC 4.2.1.20, 4.2.1.122
   L-Serine + Indole <=> H2O + L-Tryptophan  (system)
   Genes: g3636 or g0784 or g0783 or g3637
   Note: Included by getKEGGModelFromOrganism (using HMMs)

Subsystem: Phenylalanine, tyrosine and tryptophan biosynthesis